Butanoate metabolism in Bacillus subtilis (strain 168)
Subsystem of Path2Models BMID000000141836, a genome-scale metabolic model of Bacillus subtilis (strain 168). It holds 21 reactions and 32 genes.
The model assigns no subsystems; reactions are grouped by the KEGG pathway of their KEGG reaction, so a group may be only a fragment of its pathway. Arrows are two-way because the pipeline did not curate directions.

1. (S)-3-Hydroxybutanoyl-CoA hydro-lyase, EC 4.2.1.-, 4.2.1.116, 4.2.1.17, 4.2.1.55
   H2O + crotonoyl-CoA(4-) ⇌ (S)-3-hydroxybutanoyl-CoA(4-)  (intracellular)
   Genes: fadB [BSU28540]

2. (S)-3-Hydroxybutanoyl-CoA:NAD+ oxidoreductase, EC 1.1.1.157, 1.1.1.211, 1.1.1.35
   H(+) + NADH(2-) + acetoacetyl-CoA(4-) ⇌ (S)-3-hydroxybutanoyl-CoA(4-) + NAD(+)  (intracellular)
   Genes: fadN [BSU32840] or mmgB [BSU24160]

3. (S)-3-Hydroxybutanoyl-CoA:NADP+ oxidoreductase, EC 1.1.1.157, 1.1.1.35
   H(+) + acetoacetyl-CoA(4-) + NADPH ⇌ (S)-3-hydroxybutanoyl-CoA(4-) + NADP(+)  (intracellular)
   Genes: mmgB [BSU24160] or fadN [BSU32840]

4. Succinate-semialdehyde:NADP+ oxidoreductase, EC 1.2.1.16, 1.2.1.79
   2 H(+) + succinate(2-) + NADPH ⇌ 4-oxobutanoate + H2O + NADP(+)  (intracellular)
   Genes: gabD [BSU03910]

5. R03545, EC 1.1.1.-
   H(+) + butanal + NADPH ⇌ butan-1-ol + NADP(+)  (intracellular)
   Genes: yjmD [BSU12330] or bdhJ [BSU31370]

6. R03544, EC 1.1.1.-
   H(+) + NADH(2-) + butanal ⇌ butan-1-ol + NAD(+)  (intracellular)
   Genes: yjmD [BSU12330] or bdhJ [BSU31370]

7. (R)-3-Hydroxybutanoate:NAD+ oxidoreductase, EC 1.1.1.30
   (R)-3-hydroxybutanoate + NAD(+) ⇌ H(+) + NADH(2-) + acetoacetate  (intracellular)
   Genes: yxjF [BSU38970]

8. (S)-3-hydroxy-3-methylglutaryl-CoA acetoacetate-lyase (acetyl-CoA-forming), EC 4.1.3.4
   acetoacetate + acetyl-CoA(4-) ⇌ (3S)-3-hydroxy-3-methylglutaryl-CoA(5-)  (intracellular)
   Genes: ldeG [BSU18230]

9. succinyl-CoA:acetoacetate CoA-transferase, EC 2.8.3.5
   acetoacetate + succinyl-CoA(5-) ⇌ acetoacetyl-CoA(4-) + succinate(2-)  (intracellular)
   Genes: scoB [BSU38980] or scoA [BSU38990]

10. Acetyl-CoA:acetyl-CoA C-acetyltransferase, EC 2.3.1.16, 2.3.1.9
   CoA + acetoacetyl-CoA(4-) ⇌ 2 acetyl-CoA(4-)  (intracellular)
   Genes: yhfS [BSU10350] or mmgA [BSU24170]

11. Acetyl-CoA:formate C-acetyltransferase, EC 1.97.1.4, 2.3.1.54
   CoA + pyruvate ⇌ acetyl-CoA(4-) + formate  (intracellular)
   Genes: acoA [BSU08060] or acoB [BSU08070] or acoC [BSU08080] or acoL [BSU08090] or pdhA [BSU14580] or pdhB [BSU14590] or pdhC [BSU14600] or pdhD [BSU14610] or lpdV [BSU24060]

12. pyruvate:ferredoxin 2-oxidoreductase (CoA-acetylating), EC 1.2.7.-, 1.2.7.1
   H(+) + CO(2) + reduced ferredoxin + acetyl-CoA(4-) ⇌ CoA + oxidized ferredoxin + pyruvate  (intracellular)
   Genes: acoA [BSU08060] or acoB [BSU08070] or acoC [BSU08080] or acoL [BSU08090] or pdhA [BSU14580] or pdhB [BSU14590] or pdhC [BSU14600] or pdhD [BSU14610] or lpdV [BSU24060]

13. pyruvate:pyruvate acetaldehydetransferase (decarboxylating), EC 2.2.1.6, 4.1.3.18
   H(+) + 2 pyruvate ⇌ CO(2) + 2-acetyllactate  (intracellular)
   Genes: ilvH [BSU28300] or ilvB [BSU28310] or alsS [BSU36010]

14. 2-Acetolactate carboxy-lyase, EC 4.1.1.5
   H(+) + 2-acetyllactate ⇌ CO(2) + (R)-acetoin  (intracellular)
   Genes: alsD [BSU36000]

15. (R)-Malate:NAD+ oxidoreductase (decarboxylating), EC 1.1.1.83
   (R)-malate(2-) + NAD(+) ⇌ NADH(2-) + CO(2) + pyruvate  (intracellular)
   Genes: ycsA [BSU04000]

16. Succinate-semialdehyde:NAD+ oxidoreductase, EC 1.2.1.16, 1.2.1.24
   2 H(+) + NADH(2-) + succinate(2-) ⇌ 4-oxobutanoate + H2O + NAD(+)  (intracellular)
   Genes: gabD [BSU03910]

17. 4-aminobutanoate:2-oxoglutarate aminotransferase, EC 2.6.1.19
   4-oxobutanoate + L-glutamate ⇌ 4-aminobutanoate + 2-oxoglutarate  (intracellular)
   Genes: gabT [BSU03900]

18. 4-aminobutyrate transaminase (pyruvate dependent), EC 2.6.1.-, 2.6.1.96
   4-oxobutanoate + L-alanine zwitterion ⇌ 4-aminobutanoate + pyruvate  (intracellular)
   Genes: gabT [BSU03900]

19. Succinate:ubiquinone oxidoreductase, EC 1.3.5.1
   succinate(2-) + Ubiquinone ⇌ Ubiquinol + fumarate(2-)  (intracellular)
   Genes: sdhB [BSU28430] or sdhA [BSU28440] or sdhC [BSU28450]

20. ATP:butanoate 1-phosphotransferase, EC 2.7.2.7
   ATP + butyrate ⇌ butanoyl phosphate(2-) + ADP  (intracellular)
   Genes: buk [BSU24070]

21. butanoyl-CoA:phosphate butanoyltransferase, EC 2.3.1.19
   CoA + butanoyl phosphate(2-) ⇌ butanoyl-CoA + phosphate  (intracellular)
   Genes: ptb [BSU24090]

Genes: fadN, mmgB, fadB, yhfS, mmgA, ldeG, yxjF, scoB, scoA, gabD, gabT, ilvH, ilvB, alsS, ptb, yjmD, bdhJ, buk, ycsA, alsD, acoA, acoB, acoC, acoL, pdhA, pdhB, pdhC, pdhD, lpdV, sdhB, sdhA, sdhC